CMP-3-deoxy-D-manno-octulosonate biosynthesis in an organism or community that the file does not name
Subsystem of bin_009 (David-Lee86/min-com-choc), a genome-scale metabolic model of an organism or community that the file does not name. It holds 5 reactions and 4 genes.

1. D-Arabinose-5-phosphate ketol-isomerase (DARAB5PISOM-RXN)
   D-ribulose 5-phosphate -> aldehydo-D-arabinose 5-phosphate  (cytosol)
   Genes: bin_009_contig15_220194_221219_+

2. RXN-16804
   aldehydo-D-arabinose 5-phosphate <-> D-arabinofuranose 5-phosphate  (cytosol)

3. 2-Dehydro-3-deoxy-D-octonate-8-phosphate (KDO-8PSYNTH-RXN)
   D-arabinofuranose 5-phosphate + H2O + phosphoenolpyruvate -> 3-deoxy-D-manno-octulosonate 8-phosphate + phosphate  (cytosol)
   Genes: (bin_009_contig7_39589_39978_+) or (bin_009_contig7_39143_39613_+)

4. 3-Deoxy-D-manno-octulosonate-8-phosphate 8-phosphohydrolase (KDO-8PPHOSPHAT-RXN)
   3-deoxy-D-manno-octulosonate 8-phosphate + H2O -> 3-deoxy-α-D-manno-2-octulosonate + phosphate  (cytosol)

5. CTP:3-deoxy-D-manno-octulosonate cytidylyltransferase (CPM-KDOSYNTH-RXN)
   3-deoxy-α-D-manno-2-octulosonate + CTP -> CMP-3-deoxy-β-D-manno-octulosonate + diphosphate  (cytosol)
   Genes: bin_009_contig7_574_1320_-